glyphosate degradation III in Isoalcanivorax pacificus
Subsystem of Alcanivorax-pacificus (paromita98/RECONSTRUCTION-OF-GENOME-SCALE-METABOLIC-MODEL), a genome-scale metabolic model of Isoalcanivorax pacificus. It holds 4 reactions and 1 gene.

1. diphosphate phosphohydrolase, EC 3.6.1.1
   H2O + PPi -> 2 Phosphate + H+  (cytosol)
   Genes: NZ_CP004387_1_3148867_3149391

2. Triphosphate phosphohydrolase, EC 3.6.1.1
   H2O + Triphosphate -> PPi + Phosphate + H+  (cytosol)
   Genes: NZ_CP004387_1_3148867_3149391

3. AMP:diphosphate phospho-D-ribosyltransferase, EC 2.4.2.8
   PRPP + Adenine -> PPi + H+ + AMP  (cytosol)

4. GMP:diphosphate 5-phospho-alpha-D-ribosyltransferase, EC 2.4.2.8
   PRPP + Guanine -> PPi + H+ + GMP  (cytosol)